AGORA2 Enterococcus faecalis ERV85: Vitamin B2 metabolism
Organism: Enterococcus faecalis ERV85
7 reactions and 13 genes.

1. diaminohydroxyphosphoribosylaminopyrimidine deaminase, EC 3.5.4.26
   2,5-Diamino-6-hydroxy-4-(5-phosphoribosylamino)-pyrimidine + H2O + H+ => 5-Amino-6-(5-phosphoribosylamino)uracil + Ammonium  (cytosol)
   Genes: WP_002380594.1

2. Ferroxidase, EC 1.16.3.1
   4 Fe2+ + 4 H+ + O2 => 4 Fe3+ + 2 H2O  (cytosol)
   Genes: HMPREF1342_RS04095 or HMPREF1342_RS16850

3. GTP diphosphokinase, EC 2.7.6.5
   ATP + GTP => AMP + Guanosine 3-diphosphate 5-triphosphate + H+  (cytosol)
   Genes: HMPREF1342_RS11135 or (WP_002356482.1 or WP_002381475.1 or WP_002357079.1 or HMPREF1342_RS05530)

4. 5-Nucleotidase (dTMP), EC 3.1.3.35, 3.1.3.5, 3.1.3.89
   H2O + NMN => phosphate + N-Ribosylnicotinamide  (cytosol)
   Genes: WP_002415851.1 or HMPREF1342_RS10375

5. Riboflavin Kinase, EC 2.7.1.26
   ATP + Riboflavin => ADP + FMN + H+  (cytosol)
   Genes: 1134799.3.980_17_19.peg

6. FMN Adenylyltransferase, EC 2.7.7.2
   ATP + FMN + H+ => FAD + Diphosphate  (cytosol)
   Genes: 1134799.3.980_17_19.peg

7. FMN reductase, EC 1.5.1.29
   FMN + H+ + NADH => Reduced FMN + NAD+  (cytosol)
   Genes: WP_002357432.1 or WP_002382195.1

Genes: WP_002380594.1, HMPREF1342_RS04095, HMPREF1342_RS16850, 1134799.3.980_17_19.peg, WP_002357432.1, WP_002382195.1, HMPREF1342_RS11135, WP_002356482.1, WP_002381475.1, WP_002357079.1, HMPREF1342_RS05530, WP_002415851.1, HMPREF1342_RS10375